KBase model GCF_900093775.1: Thiamine metabolism
Organism: Bacillus glycinifermentans
9 reactions and 9 genes.
The model file names no subsystems; reactions are grouped by the subsystem or pathway that their identifiers have in BiGG, VMH, KEGG or MetaCyc, so a group may be only a fragment of its pathway.

1. glycine oxidase, EC 1.4.3.19
   Glycine -> 3 H+ + Iminoglycine  (cytosol)
   Genes: BGLY_RS06595

2. ATP:thiamine diphosphotransferase, EC 2.7.6.2
   ATP + Thiamin <-> AMP + TPP + H+  (cytosol)
   Genes: BGLY_RS09075

3. ATP:thiamin-phosphate phosphotransferase, EC 2.7.4.16
   ATP + H+ + Thiamine phosphate <-> ADP + TPP  (cytosol)
   Genes: BGLY_RS03390

4. Thiamin hydrolase, EC 3.5.99.2
   H2O + Thiamin -> H+ + Toxopyrimidine + 4-Methyl-5--2-hydroxyethyl-thiazole  (cytosol)
   Genes: BGLY_RS22795 and BGLY_RS06585

5. ATP:4-amino-5-hydroxymethyl-2-methylpyrimidine 5-phosphotransferase, EC 2.7.1.49
   ATP + Toxopyrimidine <-> ADP + H+ + 4-Amino-5-phosphomethyl-2-methylpyrimidine  (cytosol)
   Genes: BGLY_RS06615

6. ATP:4-amino-2-methyl-5-phosphomethylpyrimidine phosphotransferase, EC 2.7.4.7
   ATP + H+ + 4-Amino-5-phosphomethyl-2-methylpyrimidine <-> ADP + 4-Amino-2-methyl-5-diphosphomethylpyrimidine  (cytosol)
   Genes: BGLY_RS06615

7. 2-methyl-4-amino-5-hydroxymethylpyrimidine-diphosphate:4-methyl-5-(2-phosphoethyl)-thiazole 2-methyl-4-aminopyridine-5-methenyltransferase, EC 2.5.1.3
   4-Methyl-5--2-phosphoethyl-thiazole + 4-Amino-2-methyl-5-diphosphomethylpyrimidine <-> PPi + Thiamine phosphate  (cytosol)
   Genes: BGLY_RS22065

8. ATP:4-methyl-5-(2-hydroxyethyl)-thiazole 2-phosphotransferase, EC 2.7.1.50
   ATP + 4-Methyl-5--2-hydroxyethyl-thiazole <-> ADP + H+ + 4-Methyl-5--2-phosphoethyl-thiazole  (cytosol)
   Genes: BGLY_RS22070

9. 1-Deoxy-D-xylulose-5-phosphate pyruvate-lyase (carboxylating), EC 2.2.1.7
   Pyruvate + H+ + Glyceraldehyde3-phosphate -> CO2 + 1-deoxy-D-xylulose5-phosphate  (cytosol)
   Genes: BGLY_RS14245